Metabolic pathways - Streptomyces glaucescens (part 9 of 9)
KEGG pathway sgu01100
Organism: Streptomyces glaucescens (Prokaryotes > Bacteria > Actinomycetota > Streptomyces)
Derived from the reference map by orthology, which does not show that the pathway is active here.

## Further reactions
  D-Ribose <=> D-Ribose 5-phosphate. ATP + D-Ribose <=> ADP + D-Ribose 5-phosphate (R01051, EC 2.7.1.15). Catalysed by ribokinase: SGLAU_12525.
  O-Acetyl-L-homoserine <=> L-Homocysteine. O-Acetyl-L-homoserine + Hydrogen sulfide <=> L-Homocysteine + Acetate (R01287, EC 2.5.1.49). Catalysed by O-acetylhomoserine (thiol)-lyase: cysD.
  5-Methylcytosine <=> Thymine. 5-Methylcytosine + H2O <=> Thymine + Ammonia (R01411, EC 3.5.4.1). Catalysed by cytosine/creatinine deaminase: SGLAU_19930.
  1,4-beta-D-Xylan <=> D-Xylose. D-Xylose + 1,4-beta-D-Xylan <=> 1,4-beta-D-Xylan + H2O (R01433, EC 3.2.1.37). Catalysed by xylan 1,4-beta-xylosidase: SGLAU_05460.
  D-Xylose <=> D-Xylulose (R01432, EC 5.3.1.5). Catalysed by xylose isomerase: xylA.
  D-Xylose <=> Xylitol. Xylitol + Oxygen <=> D-Xylose + Hydrogen peroxide (R07152, EC 1.1.3.41). Catalysed by alditol oxidase: xyoA (SGLAU_26465).
  Cob(I)alamin <=> Cobamide coenzyme. ATP + Cob(I)alamin <=> Triphosphate + Cobamide coenzyme (R01492, EC 2.5.1.17). Catalysed by cob(I)alamin adenosyltransferase: SGLAU_23095; cob(I)alamin adenosyltransferase: SGLAU_08245.
  Deoxycytidine <=> dCMP. dCMP + H2O <=> Deoxycytidine + Orthophosphate (R01664, EC 3.1.3.5). Catalysed by 5'-nucleotidase: SGLAU_15950; 5'-nucleotidase: nagD.
  Pyridoxal <=> Pyridoxamine. Pyridoxamine + H2O + Oxygen <=> Pyridoxal + Ammonia + Hydrogen peroxide (R01710, EC 1.4.3.5). Catalysed by pyridoxamine 5'-phosphate oxidase: pdxH2, pdxH.
  Pyridoxal <=> Pyridoxine. Pyridoxine + Oxygen <=> Pyridoxal + Hydrogen peroxide (R01711, EC 1.4.3.5). Catalysed by pyridoxamine 5'-phosphate oxidase: pdxH2, pdxH.
  (R)-S-Lactoylglutathione <=> (R)-Lactate. (R)-S-Lactoylglutathione + H2O <=> Glutathione + (R)-Lactate (R01736, EC 3.1.2.6). Catalysed by hydroxyacylglutathione hydrolase: SGLAU_06080.
  O-Acetyl-L-homoserine <=> L-Homoserine. Acetyl-CoA + L-Homoserine <=> CoA + O-Acetyl-L-homoserine (R01776, EC 2.3.1.31). Catalysed by homoserine O-acetyltransferase/O-succinyltransferase: metX.
  O-Acetyl-L-homoserine <=> L-Homocysteine. O-Acetyl-L-homoserine + Thiosulfate + Thioredoxin + H+ <=> L-Homocysteine + Sulfite + Thioredoxin disulfide + Acetate (R02026). Catalysed by cystathionine gamma-synthase: metB; O-acetylhomoserine (thiol)-lyase: cysD.
  Imidazole-4-acetaldehyde <=> Imidazole-4-acetate. Imidazole-4-acetaldehyde + NAD+ + H2O <=> Imidazole-4-acetate + NADH + H+ (R04065, EC 1.2.1.3). Catalysed by aldehyde dehydrogenase (NAD+): dhaS, SGLAU_18730, SGLAU_21165.
  N-Methylhistamine <=> Methylimidazole acetaldehyde. N-Methylhistamine + H2O + Oxygen <=> Methylimidazole acetaldehyde + Ammonia + Hydrogen peroxide (R04674, EC 1.4.3.4). Catalysed by monoamine oxidase: SGLAU_30855.
  Mannitol <=> D-Mannitol 1-phosphate. D-Mannitol 1-phosphate + H2O <=> Mannitol + Orthophosphate (R02167, EC 3.1.3.22). Catalysed by mannitol-1-/sugar-/sorbitol-6-phosphatase: SGLAU_06390, SGLAU_10775.
  Nicotinamide-beta-riboside <=> Nicotinamide. Nicotinamide-beta-riboside + Orthophosphate <=> Nicotinamide + alpha-D-Ribose 1-phosphate (R02294, EC 2.4.2.1). Catalysed by purine-nucleoside phosphorylase: punA.
  Nicotinamide-beta-riboside <=> Nicotinamide D-ribonucleotide. Nicotinamide D-ribonucleotide + H2O <=> Nicotinamide-beta-riboside + Orthophosphate (R02323, EC 3.1.3.5). Catalysed by 5'-nucleotidase: SGLAU_15950; 5'-nucleotidase: nagD.
  Nicotinamide D-ribonucleotide <=> NAD+. NAD+ + H2O <=> AMP + Nicotinamide D-ribonucleotide (R00103, EC 3.6.1.22). Catalysed by NAD+ diphosphatase: SGLAU_22255.
  Nicotinamide D-ribonucleotide <=> NAD+. ATP + Nicotinamide D-ribonucleotide <=> Diphosphate + NAD+ (R00137, EC 2.7.7.18). Catalysed by nicotinate-nucleotide adenylyltransferase: nadD.
  Nicotinamide D-ribonucleotide <=> Nicotinate D-ribonucleotide. Nicotinamide D-ribonucleotide + H2O <=> Nicotinate D-ribonucleotide + Ammonia (R02322, EC 3.5.1.42). Catalysed by nicotinamide-nucleotide amidase: SGLAU_24795.
  L-Rhamnose <=> L-Rhamnulose (R02437, EC 5.3.1.14). Catalysed by L-rhamnose isomerase / sugar isomerase: SGLAU_29790.
  L-Rhamnulose <=> L-Rhamnulose 1-phosphate. ATP + L-Rhamnulose <=> ADP + L-Rhamnulose 1-phosphate (R03014, EC 2.7.1.5). Catalysed by rhamnulokinase: SGLAU_29780.
  Deoxycytidine <=> Deoxyuridine. Deoxycytidine + H2O <=> Deoxyuridine + Ammonia (R02485, EC 3.5.4.5). Catalysed by cytidine deaminase: SGLAU_21060.
  Deoxyuridine <=> dUMP. ATP + Deoxyuridine <=> ADP + dUMP (R02099, EC 2.7.1.21). Catalysed by thymidine kinase: tdk.
  Deoxyuridine <=> dUMP. dUMP + H2O <=> Deoxyuridine + Orthophosphate (R02102, EC 3.1.3.5). Catalysed by 5'-nucleotidase: SGLAU_15950; 5'-nucleotidase: nagD.
  Deoxyuridine <=> Uracil. Deoxyuridine + Orthophosphate <=> Uracil + 2-Deoxy-D-ribose 1-phosphate (R02484, EC 2.4.2.4, 2.4.2.1). Catalysed by thymidine phosphorylase: deoA; purine-nucleoside phosphorylase: punA.
  beta-D-Fructose 6-phosphate <=> alpha-D-Glucose 6-phosphate. alpha-D-Glucose 6-phosphate <=> beta-D-Fructose 6-phosphate (R02740, EC 5.3.1.9). Catalysed by glucose-6-phosphate isomerase: pgi2, pgi1.
  2-Deoxy-D-ribose 5-phosphate <=> D-Glyceraldehyde 3-phosphate. 2-Deoxy-D-ribose 5-phosphate <=> D-Glyceraldehyde 3-phosphate + Acetaldehyde (R01066, EC 4.1.2.4). Catalysed by deoxyribose-phosphate aldolase: SGLAU_21170.
  2-Deoxy-D-ribose 5-phosphate <=> Deoxyribose. 2-Deoxy-D-ribose 5-phosphate + ADP <=> Deoxyribose + ATP (R02750, EC 2.7.1.15). Catalysed by ribokinase: SGLAU_12525.
  3-Oxoacyl-[acyl-carrier protein] <=> (3R)-3-Hydroxyacyl-[acyl-carrier protein]. (3R)-3-Hydroxyacyl-[acyl-carrier protein] + NADP+ <=> 3-Oxoacyl-[acyl-carrier protein] + NADPH + H+ (R02767, EC 1.1.1.100). Catalysed by 3-oxoacyl-[acyl-carrier protein] reductase: SGLAU_05155, SGLAU_05370, fabG1, SGLAU_08140, SGLAU_25470, SGLAU_26835, SGLAU_28940, SGLAU_28965.
  UDP-N-acetylmuramoyl-L-alanine <=> UDP-N-acetylmuramoyl-L-alanyl-D-glutamate. ATP + UDP-N-acetylmuramoyl-L-alanine + D-Glutamate <=> ADP + Orthophosphate + UDP-N-acetylmuramoyl-L-alanyl-D-glutamate (R02783, EC 6.3.2.9). Catalysed by UDP-N-acetylmuramoylalanine--D-glutamate ligase: murD (SGLAU_09480).
  UDP-N-acetylmuramoyl-L-alanyl-gamma-D-glutamyl-L-lysine <=> UDPMurNAc(oyl-L-Ala-D-gamma-Glu-L-Lys-D-Ala-D-Ala). ATP + UDP-N-acetylmuramoyl-L-alanyl-gamma-D-glutamyl-L-lysine + D-Alanyl-D-alanine <=> ADP + Orthophosphate + UDPMurNAc(oyl-L-Ala-D-gamma-Glu-L-Lys-D-Ala-D-Ala) (R04573, EC 6.3.2.10). Catalysed by UDP-N-acetylmuramoyl-tripeptide--D-alanyl-D-alanine ligase: murF.
  UDPMurNAc(oyl-L-Ala-D-gamma-Glu-L-Lys-D-Ala-D-Ala) <=> MurAc(oyl-L-Ala-D-gamma-Glu-L-Lys-D-Ala-D-Ala)-diphospho-undecaprenol. UDPMurNAc(oyl-L-Ala-D-gamma-Glu-L-Lys-D-Ala-D-Ala) + di-trans,poly-cis-Undecaprenyl phosphate <=> UMP + MurAc(oyl-L-Ala-D-gamma-Glu-L-Lys-D-Ala-D-Ala)-diphospho-undecaprenol (R05629, EC 2.7.8.13). Catalysed by phospho-N-acetylmuramoyl-pentapeptide-transferase: mraY.
  MurAc(oyl-L-Ala-D-gamma-Glu-L-Lys-D-Ala-D-Ala)-diphospho-undecaprenol <=> Undecaprenyl-diphospho-N-acetylmuramoyl-(N-acetylglucosamine)-L-alanyl-gamma-D-glutamyl-L-lysyl-D-alanyl-D-alanine. MurAc(oyl-L-Ala-D-gamma-Glu-L-Lys-D-Ala-D-Ala)-diphospho-undecaprenol + UDP-N-acetyl-alpha-D-glucosamine <=> Undecaprenyl-diphospho-N-acetylmuramoyl-(N-acetylglucosamine)-L-alanyl-gamma-D-glutamyl-L-lysyl-D-alanyl-D-alanine + UDP (R05662, EC 2.4.1.227). Catalysed by UDP-N-acetylglucosamine--N-acetylmuramyl-(pentapeptide) pyrophosphoryl-undecaprenol N-acetylglucosamine transferase: murG.
  Undecaprenyl-diphospho-N-acetylmuramoyl-(N-acetylglucosamine)-L-alanyl-gamma-D-glutamyl-L-lysyl-D-alanyl-D-alanine <=> Undecaprenyl-diphospho-N-acetylmuramoyl-(N-acetylglucosamine)-L-alanyl-D-isoglutaminyl-L-lysyl-D-alanyl-D-alanine. ATP + Undecaprenyl-diphospho-N-acetylmuramoyl-(N-acetylglucosamine)-L-alanyl-gamma-D-glutamyl-L-lysyl-D-alanyl-D-alanine + Ammonia <=> ADP + Orthophosphate + Undecaprenyl-diphospho-N-acetylmuramoyl-(N-acetylglucosamine)-L-alanyl-D-isoglutaminyl-L-lysyl-D-alanyl-D-alanine (R05030, EC 6.3.5.13). Catalysed by lipid II isoglutaminyl synthase (glutamine-hydrolysing): SGLAU_04840; lipid II isoglutaminyl synthase (glutamine-hydrolysing): SGLAU_04835.
  XTP <=> Xanthosine 5'-phosphate. XTP + H2O <=> Xanthosine 5'-phosphate + Diphosphate (R02720, EC 3.6.1.66). Catalysed by XTP/dITP diphosphohydrolase: SGLAU_13130.
  5-Hydroxyindoleacetaldehyde <=> Serotonin. Serotonin + H2O + Oxygen <=> 5-Hydroxyindoleacetaldehyde + Ammonia + Hydrogen peroxide (R02908, EC 1.4.3.4). Catalysed by monoamine oxidase: SGLAU_30855.
  Pantetheine <=> Pantetheine 4'-phosphate. ATP + Pantetheine <=> ADP + Pantetheine 4'-phosphate (R02971, EC 2.7.1.33). Catalysed by type I pantothenate kinase: coaA; type III pantothenate kinase: coaX.
  UDP-N-acetylmuramoyl-L-alanine <=> UDP-N-acetylmuramate. ATP + UDP-N-acetylmuramate + L-Alanine <=> ADP + Orthophosphate + UDP-N-acetylmuramoyl-L-alanine (R03193, EC 6.3.2.8). Catalysed by UDP-N-acetylmuramate--alanine ligase: murC (SGLAU_25970).
  O-Acetyl-L-homoserine <=> L-Cystathionine. O-Acetyl-L-homoserine + L-Cysteine <=> L-Cystathionine + Acetate (R03217, EC 2.5.1.48). Catalysed by cystathionine gamma-synthase: metB.
  4-Trimethylammoniobutanal <=> 4-Trimethylammoniobutanoate. 4-Trimethylammoniobutanal + NAD+ + H2O <=> 4-Trimethylammoniobutanoate + NADH + H+ (R03283, EC 1.2.1.3). Catalysed by aldehyde dehydrogenase (NAD+): dhaS, SGLAU_18730, SGLAU_21165.
  2-Carboxy-2,5-dihydro-5-oxofuran-2-acetate <=> 2-Oxo-2,3-dihydrofuran-5-acetate. 2-Carboxy-2,5-dihydro-5-oxofuran-2-acetate <=> 2-Oxo-2,3-dihydrofuran-5-acetate + CO2 (R03470, EC 4.1.1.44). Catalysed by 3-oxoadipate enol-lactonase / 4-carboxymuconolactone decarboxylase: SGLAU_27010.
  2',3'-Cyclic AMP <=> 3'-AMP. 2',3'-Cyclic AMP + H2O <=> 3'-AMP (R03537, EC 3.1.4.16). Catalysed by 2',3'-cyclic-nucleotide 2'-phosphodiesterase / 3'-nucleotidase: SGLAU_09120.
  3'-AMP <=> Adenosine. 3'-AMP + H2O <=> Adenosine + Orthophosphate (R01562, EC 3.1.3.6). Catalysed by 2',3'-cyclic-nucleotide 2'-phosphodiesterase / 3'-nucleotidase: SGLAU_09120.
  2',3'-Cyclic UMP <=> 3'-UMP. 2',3'-Cyclic UMP + H2O <=> 3'-UMP (R03538, EC 3.1.4.16). Catalysed by 2',3'-cyclic-nucleotide 2'-phosphodiesterase / 3'-nucleotidase: SGLAU_09120.
  3'-UMP <=> Uridine. 3'-UMP + H2O <=> Uridine + Orthophosphate (R01877, EC 3.1.3.6). Catalysed by 2',3'-cyclic-nucleotide 2'-phosphodiesterase / 3'-nucleotidase: SGLAU_09120.
  Carbamate <=> Carbamoyl phosphate. ATP + Carbamate <=> ADP + Carbamoyl phosphate (R01395, EC 6.3.5.5). Catalysed by carbamoyl-phosphate synthase large subunit: carB; carbamoyl-phosphate synthase small subunit: carA.
  D-Allose 6-phosphate <=> D-Allulose 6-phosphate (R09030, EC 5.3.1.6). Catalysed by ribose 5-phosphate isomerase B: SGLAU_03010, rpiB.
  L-Selenocysteine <=> L-Alanine + Hydrogen selenide. L-Selenocysteine + Reduced acceptor <=> Hydrogen selenide + L-Alanine + Acceptor (R03599, EC 4.4.1.16). Catalysed by cysteine desulfurase / selenocysteine lyase: csd (SGLAU_08580).
  5,6-Dihydroxyindole <=> Indole-5,6-quinone. 2 5,6-Dihydroxyindole + Oxygen <=> 2 Indole-5,6-quinone + 2 H2O (R04884, EC 1.14.18.1). Catalysed by tyrosinase: SGLAU_02720, SGLAU_12285.
  Aminoacetone <=> Methylglyoxal. Aminoacetone + H2O + Oxygen <=> Methylglyoxal + Ammonia + Hydrogen peroxide (R02529, EC 1.4.3.21, 1.4.3.4). Catalysed by monoamine oxidase: SGLAU_30855; primary-amine oxidase: SGLAU_26165.
  Phylloquinone <=> Phylloquinol. Phylloquinone + NADH + H+ <=> Phylloquinol + NAD+ (R03816, EC 1.6.5.2). Catalysed by NAD(P)H dehydrogenase (quinone): SGLAU_32185; NAD(P)H dehydrogenase (quinone): SGLAU_17325; NAD(P)H dehydrogenase (quinone): SGLAU_00490, SGLAU_19810.
  Glutaminyl-tRNA <=> L-Glutamyl-tRNA(Gln). Glutaminyl-tRNA + L-Glutamate + Orthophosphate + ADP <=> L-Glutamyl-tRNA(Gln) + L-Glutamine + ATP + H2O (R03905, EC 6.3.5.7). Catalysed by aspartyl-tRNA(Asn)/glutamyl-tRNA(Gln) amidotransferase subunit A: gatA (SGLAU_23610); aspartyl-tRNA(Asn)/glutamyl-tRNA(Gln) amidotransferase subunit B: gatB (SGLAU_23620); aspartyl-tRNA(Asn)/glutamyl-tRNA(Gln) amidotransferase subunit C: SGLAU_23605.
  2',3'-Cyclic CMP <=> 3'-CMP. 2',3'-Cyclic CMP + H2O <=> 3'-CMP (R03929, EC 3.1.4.16). Catalysed by 2',3'-cyclic-nucleotide 2'-phosphodiesterase / 3'-nucleotidase: SGLAU_09120.
  3'-CMP <=> Cytidine. 3'-CMP + H2O <=> Cytidine + Orthophosphate (R02370, EC 3.1.3.6). Catalysed by 2',3'-cyclic-nucleotide 2'-phosphodiesterase / 3'-nucleotidase: SGLAU_09120.
  3-Hydroxyisovaleryl-CoA <=> 3-Methylcrotonyl-CoA. 3-Hydroxyisovaleryl-CoA <=> 3-Methylcrotonyl-CoA + H2O (R04137, EC 4.2.1.17). Catalysed by enoyl-CoA hydratase: SGLAU_15105, SGLAU_23430; 3-hydroxyacyl-CoA dehydrogenase / enoyl-CoA hydratase / 3-hydroxybutyryl-CoA epimerase: SGLAU_28150.
  Globoside <=> alpha-D-Galactosyl-(1->4)-beta-D-galactosyl-(1->4)-beta-D-glucosyl-(1<->1)-ceramide. alpha-D-Galactosyl-(1->4)-beta-D-galactosyl-(1->4)-beta-D-glucosyl-(1<->1)-ceramide + N-Acetyl-D-galactosamine <=> Globoside + H2O (R04184, EC 3.2.1.52). Catalysed by hexosaminidase: SGLAU_12710, SGLAU_13330, SGLAU_20920.
  alpha-D-Galactosyl-(1->4)-beta-D-galactosyl-(1->4)-beta-D-glucosyl-(1<->1)-ceramide <=> Lactosylceramide. alpha-D-Galactosyl-(1->4)-beta-D-galactosyl-(1->4)-beta-D-glucosyl-(1<->1)-ceramide + H2O <=> D-Galactose + Lactosylceramide (R03618, EC 3.2.1.22). Catalysed by alpha-galactosidase: SGLAU_26945, SGLAU_28330.
  (2S,3S)-3-Hydroxy-2-methylbutanoyl-CoA <=> 2-Methylacetoacetyl-CoA. (2S,3S)-3-Hydroxy-2-methylbutanoyl-CoA + NAD+ <=> 2-Methylacetoacetyl-CoA + NADH + H+ (R04203, EC 1.1.1.35). Catalysed by 3-hydroxyacyl-CoA dehydrogenase / enoyl-CoA hydratase / 3-hydroxybutyryl-CoA epimerase: SGLAU_28150.
  (2S,3S)-3-Hydroxy-2-methylbutanoyl-CoA <=> 2-Methylbut-2-enoyl-CoA. (2S,3S)-3-Hydroxy-2-methylbutanoyl-CoA <=> 2-Methylbut-2-enoyl-CoA + H2O (R04204, EC 4.2.1.17). Catalysed by enoyl-CoA hydratase: SGLAU_15105, SGLAU_23430; 3-hydroxyacyl-CoA dehydrogenase / enoyl-CoA hydratase / 3-hydroxybutyryl-CoA epimerase: SGLAU_28150.
  2-Methylbut-2-enoyl-CoA <=> (S)-2-Methylbutanoyl-CoA. (S)-2-Methylbutanoyl-CoA + Acceptor <=> 2-Methylbut-2-enoyl-CoA + Reduced acceptor (R03172, EC 1.3.8.5, 1.3.8.7). Catalysed by acyl-CoA dehydrogenase: SGLAU_00590, SGLAU_07400, SGLAU_25630; short-chain 2-methylacyl-CoA dehydrogenase: SGLAU_12675.
  O-1-Alk-1-enyl-2-acyl-sn-glycero-3-phosphoethanolamine <=> 1-Alkenyl-2-acylglycerol. O-1-Alk-1-enyl-2-acyl-sn-glycero-3-phosphoethanolamine + H2O <=> 1-Alkenyl-2-acylglycerol + Ethanolamine phosphate (R07381, EC 3.1.4.3). Catalysed by phospholipase C: plcN.
  N-Acetyl-D-galactosaminyl-(N-acetylneuraminyl)-D-galactosyl-D-glucosylceramide <=> GM3. N-Acetyl-D-galactosaminyl-(N-acetylneuraminyl)-D-galactosyl-D-glucosylceramide + H2O <=> GM3 + N-Acetyl-D-galactosamine (R04586, EC 3.2.1.52). Catalysed by hexosaminidase: SGLAU_12710, SGLAU_13330, SGLAU_20920.
  3-(3-Hydroxyphenyl)propanoic acid <=> 3-(2,3-Dihydroxyphenyl)propanoate. 3-(3-Hydroxyphenyl)propanoic acid + Oxygen + NADH + H+ <=> 3-(2,3-Dihydroxyphenyl)propanoate + H2O + NAD+ (R06786, EC 1.14.13.127). Catalysed by 3-(3-hydroxy-phenyl)propionate hydroxylase: SGLAU_24875.
  Phenylpropanoate <=> cis-3-(Carboxy-ethyl)-3,5-cyclo-hexadiene-1,2-diol. Phenylpropanoate + Oxygen + NADH + H+ <=> cis-3-(Carboxy-ethyl)-3,5-cyclo-hexadiene-1,2-diol + NAD+ (R06782, EC 1.14.12.19). Catalysed by 3-phenylpropionate/trans-cinnamate dioxygenase ferredoxin reductase component: SGLAU_09590, SGLAU_11300; 3-phenylpropionate/trans-cinnamate dioxygenase ferredoxin component: SGLAU_08590.
  5-Hydroxyindoleacetaldehyde <=> 5-Hydroxyindoleacetate. 5-Hydroxyindoleacetaldehyde + NAD+ + H2O <=> 5-Hydroxyindoleacetate + H+ + NADH (R04903, EC 1.2.1.3). Catalysed by aldehyde dehydrogenase (NAD+): dhaS, SGLAU_18730, SGLAU_21165.
  5-Hydroxykynurenamine <=> 4,6-Dihydroxyquinoline. 5-Hydroxykynurenamine + H2O + Oxygen <=> 4,6-Dihydroxyquinoline + Ammonia + Hydrogen peroxide + H2O (R04908, EC 1.4.3.4). Catalysed by monoamine oxidase: SGLAU_30855.
  Se-Methyl-L-selenocysteine <=> Methaneselenol. Se-Methyl-L-selenocysteine + H2O <=> Pyruvate + Ammonia + Methaneselenol (R09366, EC 4.4.1.1). Catalysed by cystathionine gamma-lyase: cysA.
  L-Selenocysteine <=> L-Selenocystathionine. O-Phosphorylhomoserine + L-Selenocysteine <=> L-Selenocystathionine + Orthophosphate (R04944, EC 2.5.1.48). Catalysed by cystathionine gamma-synthase: metB.
  Selenohomocysteine <=> L-Selenomethionine. Selenohomocysteine + 5-Methyltetrahydropteroyltri-L-glutamate <=> L-Selenomethionine + Tetrahydropteroyltri-L-glutamate (R09365, EC 2.1.1.13). Catalysed by 5-methyltetrahydrofolate--homocysteine methyltransferase: metH.
  L-Selenomethionine <=> Methaneselenol. L-Selenomethionine + H2O <=> Methaneselenol + Ammonia + 2-Oxobutanoate (R04770, EC 4.4.1.1, 4.4.1.11). Catalysed by cystathionine gamma-lyase: cysA; methionine-gamma-lyase: SGLAU_05140.
  L-Selenomethionine <=> Selenomethionyl-tRNA(Met). ATP + L-Selenomethionine + tRNA(Met) <=> AMP + Diphosphate + Selenomethionyl-tRNA(Met) (R04773, EC 6.1.1.10). Catalysed by methionyl-tRNA synthetase: metG (SGLAU_17700).
  L-Selenocysteine <=> L-Selenocystathionine. O-Succinyl-L-homoserine + L-Selenocysteine <=> L-Selenocystathionine + Succinate (R04946, EC 2.5.1.48). Catalysed by cystathionine gamma-synthase: metB.
  GA2 <=> Lactosylceramide. GA2 + H2O <=> Lactosylceramide + N-Acetyl-D-galactosamine (R03492, EC 3.2.1.52). Catalysed by hexosaminidase: SGLAU_12710, SGLAU_13330, SGLAU_20920.
  2',3'-Cyclic GMP <=> Guanosine 3'-phosphate. 2',3'-Cyclic GMP + H2O <=> Guanosine 3'-phosphate (R05135, EC 3.1.4.16). Catalysed by 2',3'-cyclic-nucleotide 2'-phosphodiesterase / 3'-nucleotidase: SGLAU_09120.
  Guanosine 3'-phosphate <=> Guanosine. Guanosine 3'-phosphate + H2O <=> Guanosine + Orthophosphate (R02148, EC 3.1.3.6). Catalysed by 2',3'-cyclic-nucleotide 2'-phosphodiesterase / 3'-nucleotidase: SGLAU_09120.
  trans-3-Chloroacrylic acid <=> trans-3-Chloroallyl aldehyde. trans-3-Chloroallyl aldehyde + H2O <=> trans-3-Chloroacrylic acid + 2 H+ (R05237, EC 1.2.1.3). Catalysed by aldehyde dehydrogenase (NAD+): dhaS, SGLAU_18730, SGLAU_21165.
  trans-3-Chloroallyl aldehyde <=> trans-3-Chloro-2-propene-1-ol. trans-3-Chloro-2-propene-1-ol + NAD+ <=> trans-3-Chloroallyl aldehyde + NADH + H+ (R05233, EC 1.1.1.1). Catalysed by S-(hydroxymethyl)glutathione dehydrogenase / alcohol dehydrogenase: SGLAU_07475.
  cis-3-Chloroacrylic acid <=> cis-3-Chloroallyl aldehyde. cis-3-Chloroallyl aldehyde + H2O <=> cis-3-Chloroacrylic acid + 2 H+ (R05238, EC 1.2.1.3). Catalysed by aldehyde dehydrogenase (NAD+): dhaS, SGLAU_18730, SGLAU_21165.
  cis-3-Chloroallyl aldehyde <=> cis-3-Chloro-2-propene-1-ol. cis-3-Chloro-2-propene-1-ol + NAD+ <=> cis-3-Chloroallyl aldehyde + NADH + H+ (R05234, EC 1.1.1.1). Catalysed by S-(hydroxymethyl)glutathione dehydrogenase / alcohol dehydrogenase: SGLAU_07475.
  Chloroacetic acid <=> Chloroacetaldehyde. Chloroacetaldehyde + NAD+ + H2O <=> Chloroacetic acid + NADH + H+ (R05286, EC 1.2.1.3). Catalysed by aldehyde dehydrogenase (NAD+): dhaS, SGLAU_18730, SGLAU_21165.
  Chloroacetic acid <=> Glycolate. Chloroacetic acid + H2O <=> Glycolate + Hydrochloric acid (R05287, EC 3.8.1.3). Catalysed by haloacetate dehalogenase: SGLAU_01255.
  Adipate semialdehyde <=> Adipate. Adipate semialdehyde + NADP+ + H2O <=> Adipate + NADPH + H+ (R05099, EC 1.2.1.4). Catalysed by NADP-dependent aldehyde dehydrogenase: SGLAU_08360.
  cis-2-Chloro-4-carboxymethylenebut-2-en-1,4-olide <=> 2-Chloromaleylacetate. cis-2-Chloro-4-carboxymethylenebut-2-en-1,4-olide + H2O <=> 2-Chloromaleylacetate (R05511, EC 3.1.1.45). Catalysed by carboxymethylenebutenolidase: SGLAU_02435.
  Cobalt-precorrin 3 <=> Cobalt-precorrin 4. Cobalt-precorrin 3 + S-Adenosyl-L-methionine <=> Cobalt-precorrin 4 + S-Adenosyl-L-homocysteine (R05809, EC 2.1.1.131). Catalysed by cobalt-precorrin 5A hydrolase / cobalt-factor III methyltransferase / precorrin-3B C17-methyltransferase: SGLAU_08275.
  L-Allothreonine <=> Glycine. L-Allothreonine <=> Glycine + Acetaldehyde (R06171, EC 4.1.2.48). Catalysed by threonine aldolase: ltaE.
  4-Fluoromuconolactone <=> 2-Maleylacetate. 4-Fluoromuconolactone + H2O <=> 2-Maleylacetate + Hydrofluoric acid (R08121, EC 3.1.1.45). Catalysed by carboxymethylenebutenolidase: SGLAU_02435.
  1D-chiro-Inositol <=> 1-Keto-D-chiro-inositol. 1D-chiro-Inositol + NAD+ <=> 1-Keto-D-chiro-inositol + NADH + H+ (R09951, EC 1.1.1.369). Catalysed by myo-inositol 2-dehydrogenase / D-chiro-inositol 1-dehydrogenase: iolG, SGLAU_26875, SGLAU_28665.
  Linamarin <=> Acetone cyanohydrin. Linamarin + H2O <=> Acetone cyanohydrin + beta-D-Glucose (R10040, EC 3.2.1.21). Catalysed by beta-glucosidase: SGLAU_24455, SGLAU_26655; beta-glucosidase: SGLAU_11525, SGLAU_12770, bglA, SGLAU_30550, SGLAU_30635.
  (S)-2-Aminobutanoate <=> 2-Oxobutanoate. (S)-2-Aminobutanoate + 2-Oxoglutarate <=> 2-Oxobutanoate + L-Glutamate (R10991, EC 2.6.1.42). Catalysed by branched-chain amino acid aminotransferase: SGLAU_06285, ilvE.
  (S)-2-Aminobutanoate <=> gamma-L-Glutamyl-L-2-aminobutyrate. ATP + L-Glutamate + (S)-2-Aminobutanoate <=> ADP + Orthophosphate + gamma-L-Glutamyl-L-2-aminobutyrate (R10993, EC 6.3.2.2). Catalysed by glutamate---cysteine ligase: SGLAU_29370.
  Isomaltose <=> D-Glucose. Isomaltose + H2O <=> alpha-D-Glucose + D-Glucose (R01718, EC 3.2.1.10). Catalysed by oligo-1,6-glucosidase: malL.
  Bilirubin <=> Biliverdin. Bilirubin + Oxidised coenzyme F420-(gamma-Glu)n <=> Biliverdin + Reduced coenzyme F420-(gamma-Glu)n (R12481, EC 1.3.98.-). Catalysed by F420H(2)-dependent biliverdin reductase: SGLAU_18120.
  Daidzin <=> Daidzein. Daidzin + H2O <=> Daidzein + beta-D-Glucose (R13051, EC 3.2.1.21). Catalysed by beta-glucosidase: SGLAU_24455, SGLAU_26655; beta-glucosidase: SGLAU_11525, SGLAU_12770, bglA, SGLAU_30550, SGLAU_30635.
  Acyl-[acyl-carrier protein] + Malonyl-[acyl-carrier protein] <=> 3-Oxoacyl-[acyl-carrier protein] + CO2 + Acyl-carrier protein (R02768, EC 2.3.1.179). Catalysed by 3-oxoacyl-[acyl-carrier-protein] synthase II: fabF.

## Other genes on the map
  SGLAU_14265: fatty acid desaturase (membrane) [K00507; EC 1.14.19.1]
  atpB (SGLAU_23025): ATP synthase subunit a [K02108]
  atpF (SGLAU_23035): ATP synthase subunit b [K02109]
  SGLAU_23030: putative membrane protein [K02110]
  atpA (SGLAU_23045): ATP synthase subunit alpha [K02111; EC 7.1.2.2, 7.2.2.1]
  atpD (SGLAU_23055): ATP synthase subunit beta [K02112; EC 7.1.2.2, 7.2.2.1]
  atpH (SGLAU_23040): ATP synthase subunit delta [K02113]
  SGLAU_23060: ATP synthase F1, epsilon subunit [K02114]
  atpG (SGLAU_23050): ATP synthase gamma chain [K02115]
  ctaD1 (SGLAU_00820): putative cytochrome c oxidase subunit 1-alpha [K02274; EC 7.1.1.9]
  ctaD2 (SGLAU_09820): putative cytochrome c oxidase subunit 1-alpha [K02274; EC 7.1.1.9]
  ctaC (SGLAU_09825): putative cytochrome c oxidase subunit 2 [K02275; EC 7.1.1.9]
  ctaE (SGLAU_09800): putative cytochrome c oxidase subunit 3 [K02276; EC 7.1.1.9]
  nagB (SGLAU_22530): Glucosamine-6-phosphate deaminase [K02564; EC 3.5.99.6]
  SGLAU_09500: stage V sporulation protein D [K03587; EC 3.4.16.4]
  SGLAU_02570: oxidoreductase [K03885; EC 1.6.5.9]
  SGLAU_14070: oxidoreductase [K03885; EC 1.6.5.9]
  SGLAU_16125: disulfide oxidoreductase [K03885; EC 1.6.5.9]
  SGLAU_17875: FAD-dependent pyridine nucleotide-disulfide oxidoreductase [K03885; EC 1.6.5.9]
  qcrC (SGLAU_09795): Ubiquinol-cytochrome c reductase cytochrome c subunit [K03889; EC 7.1.1.8]
  qcrA (SGLAU_09790): Ubiquinol-cytochrome c reductase iron-sulfur subunit [K03890; EC 7.1.1.8]
  qcrB (SGLAU_09785): Ubiquinol-cytochrome c reductase cytochrome b subunit [K03891; EC 7.1.1.8]
  SGLAU_08390: penicillin-binding protein [K05364]
  SGLAU_17155: penicillin-binding protein 2 [K05364]
  SGLAU_22830: penicillin-binding protein [K05364]
  SGLAU_21695: penicillin-binding protein [K05366; EC 2.4.99.28, 3.4.16.4]
  SGLAU_11885: penicillin-binding protein 2 [K05515; EC 3.4.16.4]
  SGLAU_03260: D-alanyl-D-alanine carboxypeptidase [K07258; EC 3.4.16.4]
  SGLAU_14835: D-alanyl-D-alanine carboxypeptidase [K07258; EC 3.4.16.4]
  SGLAU_17590: D-alanyl-D-alanine carboxypeptidase [K07258; EC 3.4.16.4]
  SGLAU_20855: D-alanyl-D-alanine carboxypeptidase [K07258; EC 3.4.16.4]
  SGLAU_18765: D-alanyl-D-alanine carboxypeptidase/D-alanyl-D-alanine-endopeptidase [K07259; EC 3.4.16.4, 3.4.21.-]
  SGLAU_20575: Rieske domain-containing protein [K16937; EC 1.8.5.2]
  SGLAU_04550: putative oxidase [K21297; EC 1.5.1.36]
  desA3 (SGLAU_26995): Stearoyl-CoA 9-desaturase [K22769; EC 1.14.19.-]
  SGLAU_27000: Stearoyl-CoA 9-desaturase electron transfer partner [K22770]
  SGLAU_09815: hypothetical protein [K27109; EC 7.1.1.9]

## Modules complete in this genome
  Valine/isoleucine biosynthesis, pyruvate => valine / 2-oxobutanoate => isoleucine (M00019)
  Serine biosynthesis, glycerate-3P => serine (M00020)
  C10-C20 isoprenoid biosynthesis, bacteria (M00364)
  C10-C20 isoprenoid biosynthesis, archaea (M00365)
  Histidine biosynthesis, PRPP => histidine (M00026)
  Ornithine biosynthesis, glutamate => ornithine (M00028)
  Methionine degradation (M00035)
  De novo purine biosynthesis, PRPP + glutamine => IMP (M00048)
  Adenine ribonucleotide biosynthesis, IMP => ADP,ATP (M00049)
  Guanine ribonucleotide biosynthesis, IMP => GDP,GTP (M00050)
  Pyrimidine ribonucleotide biosynthesis, UMP => UDP/UTP,CDP/CTP (M00052)
  Ectoine biosynthesis, aspartate => ectoine (M00033)
  Deoxyribonucleotide biosynthesis, ADP/GDP/CDP/UDP => dATP/dGTP/dCTP/dUTP (M00053)
  beta-Oxidation, acyl-CoA synthesis (M00086)
  GABA biosynthesis, eukaryotes, putrescine => GABA (M00135)
  Cysteine biosynthesis, homocysteine + serine => cysteine (M00338)
  NADH:quinone oxidoreductase, prokaryotes (M00144)
  Succinate dehydrogenase, prokaryotes (M00149)
  Citrate cycle, first carbon oxidation, oxaloacetate => 2-oxoglutarate (M00010)
  Citrate cycle, second carbon oxidation, 2-oxoglutarate => oxaloacetate (M00011)
  Glycolysis, core module involving three-carbon compounds (M00002)
  Gluconeogenesis, oxaloacetate => fructose-6P (M00003)
  Pentose phosphate pathway (Pentose phosphate cycle) (M00004)
  PRPP biosynthesis, ribose-5P => PRPP (M00005)
  Pentose phosphate pathway, oxidative phase, glucose-6P => ribulose-5P (M00006)
  Glycolysis (Embden-Meyerhof pathway), glucose => pyruvate (M00001)
  NAD biosynthesis, aspartate => quinolinate => NAD (M00115)
  Pantothenate biosynthesis, valine/L-aspartate => pantothenate (M00119)
  Pentose phosphate pathway, non-oxidative phase, fructose-6P => ribose-5P (M00007)
  Citrate cycle (TCA cycle, Krebs cycle) (M00009)
  Proline biosynthesis, glutamate => proline (M00015)
  Lysine biosynthesis, succinyl-DAP pathway, aspartate => lysine (M00016)
  Threonine biosynthesis, aspartate => homoserine => threonine (M00018)
  Coenzyme A biosynthesis, pantothenate => CoA (M00120)
  Cobalamin biosynthesis, cobyrinate a,c-diamide => cobalamin (M00122)
  Biotin biosynthesis, pimeloyl-ACP/CoA => biotin (M00123)
  C5 isoprenoid biosynthesis, non-mevalonate pathway (M00096)
  Lycopene biosynthesis, geranylgeranyl-PP => lycopene (M00097)
  Assimilatory sulfate reduction, sulfate => H2S (M00176)
  Tetracenomycin C/8-demethyltetracenomycin C biosynthesis, tetracenomycin F2 => tetracenomycin C/8-demethyltetracenomycin C (M00783)
  Purine degradation, xanthine => urea (M00546)
  Cytochrome bc1 complex respiratory unit (M00151)
  Cytochrome c oxidase, prokaryotes (M00155)
  Glycine cleavage system (M00621)
  Galactose degradation, Leloir pathway, galactose => alpha-D-glucose-1P (M00632)
  UDP-Gal biosynthesis, Gal => UDP-Gal (M00554)
  Isoleucine biosynthesis, threonine => 2-oxobutanoate => isoleucine (M00570)
  F-type ATPase, prokaryotes and chloroplasts (M00157)
  Phosphate acetyltransferase-acetate kinase pathway, acetyl-CoA => acetate (M00579)
  Leucine biosynthesis, 2-oxoisovalerate => 2-oxoisocaproate (M00432)
  CAM (Crassulacean acid metabolism), dark (M00168)
  Pyruvate oxidation, pyruvate => acetyl-CoA (M00307)
  beta-Oxidation (M00087)
  Phosphatidylethanolamine (PE) biosynthesis, PA => PS => PE (M00093)
  Arginine biosynthesis, ornithine => arginine (M00844)
  Siroheme biosynthesis, glutamyl-tRNA => siroheme (M00846)
  dTDP-L-Rha biosynthesis, Glc-1P => dTDP-L-Rha (M00793)
  Lipoic acid biosynthesis, plants and bacteria, octanoyl-ACP => dihydrolipoyl-E2/H (M00881)
  Pyrimidine deoxyribonucleotide biosynthesis, UDP => dTTP (M00938)
  Proline degradation, proline => glutamate (M00970)
  Proline metabolism (M00972)
  Heme biosynthesis, bacteria, glutamyl-tRNA => coproporphyrin III => heme (M00926)
  UDP-GlcNAc biosynthesis, prokaryotes, Fru-6P => UDP-GlcNAc (M00909)
  Adenine ribonucleotide degradation, AMP => Urate (M00958)
  Pyridoxal phosphate biosynthesis, R5P + glyceraldehyde-3P + glutamine => pyridoxal-P (M00916)
  Menaquinone biosynthesis, futalosine pathway (M00930)
  UDP-MurNAc biosynthesis, Fru-6P => UDP-MurNAc (M00995)
  Ornithine-ammonia cycle (M00978)
  GDP-Man biosynthesis, Fru-6P => GDP-Man (M01000)

## Related pathways
  Glycolysis / Gluconeogenesis; Citrate cycle (TCA cycle); Pentose phosphate pathway; Pentose and glucuronate interconversions; Fructose and mannose metabolism; Galactose metabolism; Ascorbate and aldarate metabolism; Fatty acid biosynthesis; Fatty acid degradation; Ubiquinone and other terpenoid-quinone biosynthesis; Oxidative phosphorylation; Arginine biosynthesis; Purine metabolism; Pyrimidine metabolism; Alanine, aspartate and glutamate metabolism; Tetracycline biosynthesis; Glycine, serine and threonine metabolism; Monobactam biosynthesis; Cysteine and methionine metabolism; Valine, leucine and isoleucine degradation; Valine, leucine and isoleucine biosynthesis; Lysine biosynthesis; Lysine degradation; Penicillin and cephalosporin biosynthesis; Arginine and proline metabolism; Carbapenem biosynthesis; Histidine metabolism; Tyrosine metabolism; Phenylalanine metabolism; Chlorocyclohexane and chlorobenzene degradation; Benzoate degradation; Fluorobenzoate degradation; Tryptophan metabolism; Phenylalanine, tyrosine and tryptophan biosynthesis; Novobiocin biosynthesis; Phenazine biosynthesis; beta-Alanine metabolism; Taurine and hypotaurine metabolism; Selenocompound metabolism; Cyanoamino acid metabolism; D-Amino acid metabolism; Glutathione metabolism; Starch and sucrose metabolism; Other glycan degradation; Other types of O-glycan biosynthesis; Mannose type O-glycan biosynthesis; Amino sugar and nucleotide sugar metabolism; Streptomycin biosynthesis; Polyketide sugar unit biosynthesis; Acarbose and validamycin biosynthesis; Lipopolysaccharide biosynthesis; O-Antigen nucleotide sugar biosynthesis; O-Antigen repeat unit biosynthesis; Exopolysaccharide biosynthesis; Peptidoglycan biosynthesis; Teichoic acid biosynthesis; Glycerolipid metabolism; Inositol phosphate metabolism; Glycerophospholipid metabolism; alpha-Linolenic acid metabolism; Sphingolipid metabolism; Pyruvate metabolism; Xylene degradation; Toluene degradation; Chloroalkane and chloroalkene degradation; Naphthalene degradation; Aminobenzoate degradation; Glyoxylate and dicarboxylate metabolism; Propanoate metabolism; Styrene degradation; Butanoate metabolism; C5-Branched dibasic acid metabolism; One carbon pool by folate; Methane metabolism; Carbon fixation by Calvin cycle; Other carbon fixation pathways; Thiamine metabolism; Riboflavin metabolism; Vitamin B6 metabolism; Nicotinate and nicotinamide metabolism; Pantothenate and CoA biosynthesis; Biotin metabolism; Lipoic acid metabolism; Folate biosynthesis; Porphyrin metabolism; Terpenoid backbone biosynthesis; Carotenoid biosynthesis; Pinene, camphor and geraniol degradation; Sesquiterpenoid and triterpenoid biosynthesis; Nitrogen metabolism; Sulfur metabolism; Caprolactam degradation; Degradation of flavonoids; Steroid degradation; Biosynthesis of various antibiotics; Biosynthesis of various plant secondary metabolites; Biosynthesis of unsaturated fatty acids; Biosynthesis of siderophore group nonribosomal peptides; Biosynthesis of type II polyketide backbone; Biosynthesis of type II polyketide products; Biosynthesis of enediyne antibiotics
